Pathway: Peptidoglycan biosynthesis - Leptolyngbya sp. BL0902
KEGG pathway lepb00550
Organism: Leptolyngbya sp. BL0902 (Prokaryotes > Bacteria > Cyanobacteriota > Leptolyngbya)
Genes are placed on KEGG's reference pathway by orthology. The organism may not use every step.
Only part of this genome's gene assignments is listed here.
Class: Metabolism > Glycan biosynthesis and metabolism

Peptidoglycan is a macromolecule made of long aminosugar strands cross-linked by short peptides. It forms the cell wall in bacteria surrounding the cytoplasmic membrane. The glycan strands are typically comprised of repeating N-acetylglucosamine (GlcNAc) and N-acetylmuramic acid (MurNAc) disaccharides. Each MurNAc is linked to a peptide of three to five amino acid residues. Disaccharide subunits are first assembled on the cytoplasmic side of the bacterial membrane on a polyisoprenoid anchor (lipid I and II). Polymerization of disaccharide subunits by transglycosylases and cross-linking of glycan strands by transpeptidases occur on the other side of the membrane. Bacterial cell wall biosynthesis inhibitors form a major class of antibiotics.

## Reactions
- Undecaprenyl-diphospho-N-acetylmuramoyl-(N-acetylglucosamine)-L-alanyl-gamma-D-glutamyl-L-lysyl-D-alanyl-D-alanine => Undecaprenyl-diphospho-N-acetylmuramoyl-(N-acetylglucosamine)-L-alanyl-D-isoglutaminyl-L-lysyl-D-alanyl-D-alanine. ATP + Undecaprenyl-diphospho-N-acetylmuramoyl-(N-acetylglucosamine)-L-alanyl-gamma-D-glutamyl-L-lysyl-D-alanyl-D-alanine + Ammonia <=> ADP + Orthophosphate + Undecaprenyl-diphospho-N-acetylmuramoyl-(N-acetylglucosamine)-L-alanyl-D-isoglutaminyl-L-lysyl-D-alanyl-D-alanine (R05030, EC 6.3.5.13). Catalysed by lipid II isoglutaminyl synthase (glutamine-hydrolysing): GFS31_34810.
- D-Alanine <=> D-Alanyl-D-alanine. ATP + 2 D-Alanine <=> ADP + Orthophosphate + D-Alanyl-D-alanine (R01150, EC 6.3.2.4). Catalysed by D-alanine-D-alanine ligase: GFS31_22350.

## Other genes on the map
- GFS31_05040: D-alanyl-D-alanine carboxypeptidase [K07260; EC 3.4.17.14]
